Cardiolipin Biosynthesis CL(10:0/18:0/24:0/24:0) (SMP0178671)

Organism: Homo sapiens
Category: Metabolic

Description
Cardiolipin (CL) is an important component of the inner mitochondrial membrane where it constitutes about 20% of the total lipid composition. It is essential for the optimal function of numerous enzymes that are involved in mitochondrial energy metabolism (Wikipedia). Cardiolipin biosynthesis occurs mainly in the mitochondria, but there also exists an alternative synthesis route for CDP-diacylglycerol that takes place in the endoplasmic reticulum. This second route may supplement this pathway. All membrane-localized enzymes are coloured dark green in the image. First, dihydroxyacetone phosphate (or glycerone phosphate) from glycolysis is used by the cytosolic enzyme glycerol-3-phosphate dehydrogenase [NAD(+)] to synthesize sn-glycerol 3-phosphate. Second, the mitochondrial outer membrane enzyme glycerol-3-phosphate acyltransferase esterifies an acyl-group to the sn-1 position of sn-glycerol 3-phosphate to form 1-acyl-sn-glycerol 3-phosphate (lysophosphatidic acid or LPA). Third, the enzyme 1-acyl-sn-glycerol-3-phosphate acyltransferase converts LPA into phosphatidic acid (PA or 1,2-diacyl-sn-glycerol 3-phosphate) by esterifying an acyl-group to the sn-2 position of the glycerol backbone. PA is then transferred to the inner mitochondrial membrane to continue cardiolipin synthesis. Fourth, magnesium-dependent phosphatidate cytidylyltransferase catalyzes the conversion of PA into CDP-diacylglycerol. Fifth, CDP-diacylglycerol--glycerol-3-phosphate 3-phosphatidyltransferase synthesizes phosphatidylglycerophosphate (PGP). Sixth, phosphatidylglycerophosphatase and protein-tyrosine phosphatase dephosphorylates PGP to form phosphatidylglycerol (PG). Last, cardiolipin synthase catalyzes the synthesis of cardiolipin by transferring a phosphatidyl group from a second CDP-diacylglycerol to PG. It requires a divalent metal cation cofactor.

Reactions among these elements
1. Dihydroxyacetone phosphate + NADH => Glycerol 3-phosphate + NAD; catalyst: Glycerol-3-phosphate dehydrogenase [NAD(+)], cytoplasmic (GPD1)
2. Decanoyl-CoA + Glycerol 3-phosphate => Coenzyme A + LysoPA(10:0/0:0); catalyst: Glycerol-3-phosphate acyltransferase (GPAM), glycerol-3-phosphate acyltransferase
3. LysoPA(10:0/0:0) + Stearoyl-CoA => Coenzyme A + PA(10:0/18:0); catalyst: 1-Acyl-sn-glycerol-3-phosphate acyltransferase epsilon

Proteins
Glycerol-3-phosphate dehydrogenase [NAD(+)], cytoplasmic (GPD1, P21695); 1-Acyl-sn-glycerol-3-phosphate acyltransferase epsilon (AGPAT5, Q9NUQ2); Phosphatidate cytidylyltransferase 2 (CDS2, O95674); CDP-diacylglycerol--glycerol-3-phosphate 3-phosphatidyltransferase, mitochondrial (PGS1, Q32NB8); Phosphatidylglycerophosphatase and protein-tyrosine phosphatase 1 (PTPMT1, Q8WUK0); Cardiolipin synthase (CRLS1, Q9UJA2); Glycerol-3-phosphate acyltransferase

Genes in the diagram
GPAM

Metabolites
CDP-DG(10:0/18:0); CDP-DG(24:0/24:0); Coenzyme A; Cytidine monophosphate; Cytidine triphosphate; Decanoyl-CoA; Dihydroxyacetone phosphate; Glycerol 3-phosphate; Hydrogen Ion; LysoPA(10:0/0:0); NAD; NADH; PA(10:0/18:0); PG(16:0/16:0); PGP(10:0/18:0); Phosphate; Pyrophosphate; Stearoyl-CoA; Water

References
PMID 16678169, PMID 21173190, PMID 22409430, PMID 16460752, PMID 24549054, PMID 7772607, PMID 14702039, PMID 17974005